# Microbial metabolism in diverse environments - Zymomonas mobilis subsp. mobilis NRRL B-12526
KEGG pathway zmr01120
Organism: Zymomonas mobilis subsp. mobilis NRRL B-12526 (Prokaryotes > Bacteria > Alphaproteobacteria > Zymomonas)
Genes are placed on KEGG's reference pathway by orthology. The organism may not use every step.
Class: Pathway map

## Entner-Doudoroff pathway, glucose-6P => glyceraldehyde-3P + pyruvate (module M00008, complete in this genome)
(1) beta-D-Glucose 6-phosphate <=> D-Glucono-1,5-lactone 6-phosphate. beta-D-Glucose 6-phosphate + NADP+ <=> D-Glucono-1,5-lactone 6-phosphate + NADPH + H+ (R02736, EC 1.1.1.363, 1.1.1.49). Catalysed by glucose-6-phosphate 1-dehydrogenase: zwf (A254_00896).
(2) D-Glucono-1,5-lactone 6-phosphate <=> 6-Phospho-D-gluconate. D-Glucono-1,5-lactone 6-phosphate + H2O <=> 6-Phospho-D-gluconate (R02035, EC 3.1.1.31). Catalysed by 6-phosphogluconolactonase: pgl (A254_01665).
(3) 6-Phospho-D-gluconate <=> 2-Dehydro-3-deoxy-6-phospho-D-gluconate. 6-Phospho-D-gluconate <=> 2-Dehydro-3-deoxy-6-phospho-D-gluconate + H2O (R02036, EC 4.2.1.12). Catalysed by phosphogluconate dehydratase: A254_00895.
(4) 2-Dehydro-3-deoxy-6-phospho-D-gluconate <=> D-Glyceraldehyde 3-phosphate + Pyruvate (R05605, EC 4.1.2.14). Catalysed by 2-dehydro-3-deoxyphosphogluconate aldolase / (4S)-4-hydroxy-2-oxoglutarate aldolase: eda (A254_00320).

## Assimilatory sulfate reduction, sulfate => H2S (module M00176, complete in this genome)
(1) Sulfate <=> Adenylyl sulfate. ATP + Sulfate <=> Diphosphate + Adenylyl sulfate (R00529, EC 2.7.7.4). Catalysed by sulfate adenylyltransferase subunit 1: cysN (A254_01202); sulfate adenylyltransferase subunit 2: cysD (A254_01201).
(2) Adenylyl sulfate <=> 3'-Phosphoadenylyl sulfate. ATP + Adenylyl sulfate <=> ADP + 3'-Phosphoadenylyl sulfate (R00509, EC 2.7.1.25). Catalysed by adenylylsulfate kinase: cysC (A254_01203).
(3) 3'-Phosphoadenylyl sulfate <=> Sulfite. Thioredoxin + 3'-Phosphoadenylyl sulfate <=> Thioredoxin disulfide + Sulfite + Adenosine 3',5'-bisphosphate (R02021, EC 1.8.4.8). Catalysed by phosphoadenosine phosphosulfate reductase: cysH (A254_01199).
(4) Sulfite <=> Hydrogen sulfide. Hydrogen sulfide + 3 NADP+ + 3 H2O <=> Sulfite + 3 NADPH + 3 H+ (R00858, EC 1.8.1.2). Catalysed by sulfite reductase (NADPH) flavoprotein alpha-component: cysJ (A254_01197); sulfite reductase (NADPH) hemoprotein beta-component: cysI (A254_01198).

## Reductive pentose phosphate cycle (Calvin cycle) (module M00165, partly present)
(1) CO2 + D-Ribulose 1,5-bisphosphate <=> 3-Phospho-D-glycerate. Reaction R00024. No gene is listed for this step.
(2) 3-Phospho-D-glycerate <=> 3-Phospho-D-glyceroyl phosphate. ATP + 3-Phospho-D-glycerate <=> ADP + 3-Phospho-D-glyceroyl phosphate (R01512, EC 2.7.2.3). Catalysed by phosphoglycerate kinase: pgk (A254_01058).
(3) 3-Phospho-D-glyceroyl phosphate <=> D-Glyceraldehyde 3-phosphate. D-Glyceraldehyde 3-phosphate + Orthophosphate + NAD+ <=> 3-Phospho-D-glyceroyl phosphate + NADH + H+ (R01061, EC 1.2.1.12). Catalysed by glyceraldehyde 3-phosphate dehydrogenase (phosphorylating): gap (A254_01059).
(4) D-Glyceraldehyde 3-phosphate <=> Glycerone phosphate (R01015, EC 5.3.1.1). Catalysed by triosephosphate isomerase (TIM): tpiA (A254_00806).
(5) D-Glyceraldehyde 3-phosphate + Glycerone phosphate <=> D-Fructose 1,6-bisphosphate. D-Fructose 1,6-bisphosphate <=> Glycerone phosphate + D-Glyceraldehyde 3-phosphate (R01068, EC 4.1.2.13). Catalysed by fructose-bisphosphate aldolase, class II: fba (A254_01782); fructose-bisphosphate aldolase, class I: fbaB (A254_01057).
(6) D-Fructose 1,6-bisphosphate <=> D-Fructose 6-phosphate. D-Fructose 1,6-bisphosphate + H2O <=> D-Fructose 6-phosphate + Orthophosphate (R00762, EC 3.1.3.11). Catalysed by fructose-1,6-bisphosphatase II / sedoheptulose-1,7-bisphosphatase: glpX (A254_00791).
(7) D-Fructose 6-phosphate + D-Glyceraldehyde 3-phosphate <=> D-Erythrose 4-phosphate + D-Xylulose 5-phosphate (R01067, EC 2.2.1.1). Catalysed by transketolase: tktA (A254_01060).
(8) D-Erythrose 4-phosphate + Glycerone phosphate <=> Sedoheptulose 1,7-bisphosphate. Sedoheptulose 1,7-bisphosphate <=> Glycerone phosphate + D-Erythrose 4-phosphate (R01829, EC 4.1.2.13). Catalysed by fructose-bisphosphate aldolase, class II: fba; fructose-bisphosphate aldolase, class I: fbaB.
(9) From the product of step 7: D-Erythrose 4-phosphate + D-Fructose 6-phosphate <=> Sedoheptulose 7-phosphate + D-Glyceraldehyde 3-phosphate. Reaction R08575. No gene is listed for this step.
(10) From the product of step 8: Sedoheptulose 1,7-bisphosphate <=> Sedoheptulose 7-phosphate. Sedoheptulose 1,7-bisphosphate + H2O <=> Sedoheptulose 7-phosphate + Orthophosphate (R01845, EC 3.1.3.11, 3.1.3.37). Catalysed by fructose-1,6-bisphosphatase II / sedoheptulose-1,7-bisphosphatase: glpX.
(11) Sedoheptulose 7-phosphate + D-Glyceraldehyde 3-phosphate <=> D-Ribose 5-phosphate + D-Xylulose 5-phosphate (R01641, EC 2.2.1.1). Catalysed by transketolase: tktA.
(12) D-Ribose 5-phosphate <=> D-Ribulose 5-phosphate (R01056, EC 5.3.1.6). Catalysed by ribose 5-phosphate isomerase B: rpiB (A254_00134).
(13) From the product of step 11: D-Xylulose 5-phosphate <=> D-Ribulose 5-phosphate. D-Ribulose 5-phosphate <=> D-Xylulose 5-phosphate (R01529, EC 5.1.3.1). Catalysed by ribulose-phosphate 3-epimerase: rpe (A254_01188).
(14) D-Ribulose 5-phosphate <=> D-Ribulose 1,5-bisphosphate. Reaction R01523. No gene is listed for this step.

## Pentose phosphate pathway (Pentose phosphate cycle) (module M00004, partly present)
(1) beta-D-Glucose 6-phosphate <=> D-Glucono-1,5-lactone 6-phosphate. Reaction R02736 (zwf), as in step 1 of module M00008. Alternatively: beta-D-Glucose 6-phosphate + NAD+ <=> D-Glucono-1,5-lactone 6-phosphate + NADH + H+ (R10907, EC 1.1.1.363). Catalysed by glucose-6-phosphate 1-dehydrogenase: zwf.
(2) D-Glucono-1,5-lactone 6-phosphate <=> 6-Phospho-D-gluconate. Reaction R02035 (pgl), as in step 2 of module M00008.
(3) 6-Phospho-D-gluconate <=> D-Ribulose 5-phosphate. Reaction R01528 or R10221. No gene is listed for this step.
(4) D-Ribulose 5-phosphate <=> D-Xylulose 5-phosphate. Reaction R01529 (rpe), as in step 13 of module M00165.
(5) From the product of step 3: D-Ribulose 5-phosphate <=> D-Ribose 5-phosphate. Reaction R01056 (rpiB), as in step 12 of module M00165.
(6) D-Ribose 5-phosphate + D-Xylulose 5-phosphate <=> Sedoheptulose 7-phosphate + D-Glyceraldehyde 3-phosphate. Reaction R01641 (tktA), as in step 11 of module M00165.
(7) Sedoheptulose 7-phosphate + D-Glyceraldehyde 3-phosphate <=> D-Erythrose 4-phosphate + D-Fructose 6-phosphate. Reaction R08575. No gene is listed for this step.
(8) D-Erythrose 4-phosphate + D-Xylulose 5-phosphate <=> D-Fructose 6-phosphate + D-Glyceraldehyde 3-phosphate. Reaction R01067 (tktA), as in step 7 of module M00165.
(9) D-Fructose 6-phosphate <=> alpha-D-Glucose 6-phosphate. alpha-D-Glucose 6-phosphate <=> D-Fructose 6-phosphate (R13199, EC 5.3.1.9). Catalysed by glucose-6-phosphate isomerase: pgi (A254_00122).
(10) alpha-D-Glucose 6-phosphate <=> beta-D-Glucose 6-phosphate (R02739, EC 5.3.1.9). Catalysed by glucose-6-phosphate isomerase: pgi.

## Further reactions
* Acetyl-CoA <=> Malonyl-CoA. ATP + Acetyl-CoA + HCO3- <=> ADP + Orthophosphate + Malonyl-CoA (R00742, EC 6.4.1.2). Catalysed by acetyl-CoA carboxylase, biotin carboxylase subunit: accC (A254_00556); acetyl-CoA carboxylase carboxyl transferase subunit alpha: accA (A254_00676); acetyl-CoA carboxylase carboxyl transferase subunit beta: accD (A254_00691); acetyl-CoA carboxylase biotin carboxyl carrier protein: accB (A254_00555).
* Fumarate <=> (S)-Malate. (S)-Malate <=> Fumarate + H2O (R01082, EC 4.2.1.2). Catalysed by fumarate hydratase, class I: fumA (A254_00043).
* 3-Methylfumaryl-CoA <=> (3S)-Citramalyl-CoA. 3-Methylfumaryl-CoA + H2O <=> (3S)-Citramalyl-CoA (R09282, EC 4.2.1.153). Catalysed by 3-methylfumaryl-CoA hydratase: A254_00787.
* Phosphoenolpyruvate <=> Oxaloacetate. Orthophosphate + Oxaloacetate <=> H2O + Phosphoenolpyruvate + CO2 (R00345, EC 4.1.1.31). Catalysed by phosphoenolpyruvate carboxylase: ppc (A254_01649).
* Succinate <=> Succinyl-CoA. ATP + Succinate + CoA <=> ADP + Orthophosphate + Succinyl-CoA (R00405, EC 6.2.1.5). Catalysed by succinyl-CoA synthetase alpha subunit: sucD (A254_00705); succinyl-CoA synthetase beta subunit: sucC (A254_01662).
* 2-Oxoglutarate <=> Isocitrate. Isocitrate + NADP+ <=> 2-Oxoglutarate + CO2 + NADPH + H+ (R00267, EC 1.1.1.42). Catalysed by isocitrate dehydrogenase: icd (A254_00726).
* Isocitrate <=> cis-Aconitate. Isocitrate <=> cis-Aconitate + H2O (R01900, EC 4.2.1.3). Catalysed by aconitate hydratase: citB (A254_00727).
* cis-Aconitate <=> Citrate. Citrate <=> cis-Aconitate + H2O (R01325, EC 4.2.1.3). Catalysed by aconitate hydratase: citB.
* Oxaloacetate + Acetyl-CoA <=> Citrate. Citrate + CoA <=> Acetyl-CoA + H2O + Oxaloacetate (R00351, EC 2.3.3.1). Catalysed by citrate synthase: aarA (A254_01232).
* Isocitrate <=> Oxalosuccinate. Isocitrate + NADP+ <=> Oxalosuccinate + NADPH + H+ (R01899, EC 1.1.1.42). Catalysed by isocitrate dehydrogenase: icd.
* Oxalosuccinate <=> 2-Oxoglutarate. Oxalosuccinate <=> 2-Oxoglutarate + CO2 (R00268, EC 1.1.1.42). Catalysed by isocitrate dehydrogenase: icd.
* 2-Oxoglutarate <=> L-Glutamate. L-Glutamate + NADP+ + H2O <=> 2-Oxoglutarate + Ammonia + NADPH + H+ (R00248, EC 1.4.1.13). Catalysed by glutamate synthase (NADPH) large chain: gltB (A254_00212); glutamate synthase (NADPH) small chain: gltD (A254_00213).
* 5-Oxopentanoate <=> Glutarate. 5-Oxopentanoate + NAD+ + H2O <=> Glutarate + NADH + H+ (R02401, EC 1.2.1.20). Catalysed by succinate-semialdehyde dehydrogenase / glutarate-semialdehyde dehydrogenase: sad (A254_01412), gabD (A254_01775).
* Delta1-Piperideine-2-carboxylate <=> L-Pipecolate. L-Pipecolate + NADP+ <=> Delta1-Piperideine-2-carboxylate + NADPH + H+ (R02203, EC 1.5.1.1). Catalysed by 1-piperideine-2-carboxylate/1-pyrroline-2-carboxylate reductase [NAD(P)H]: A254_01222.
* Glycine <=> L-Serine. 5,10-Methylenetetrahydrofolate + Glycine + H2O <=> Tetrahydrofolate + L-Serine (R00945, EC 2.1.2.1). Catalysed by glycine hydroxymethyltransferase: glyA2 (A254_00133).
* Hydroxypyruvate <=> D-Glycerate. D-Glycerate + NAD+ <=> Hydroxypyruvate + NADH + H+ (R01388, EC 1.1.1.81). Catalysed by glyoxylate/hydroxypyruvate reductase: ghrA (A254_01287).
* D-Glycerate <=> 2-Phospho-D-glycerate. D-Glycerate + ATP <=> 2-Phospho-D-glycerate + ADP (R08572, EC 2.7.1.165). Catalysed by glycerate 2-kinase: glxK (A254_01157).
* 2-Phospho-D-glycerate <=> Phosphoenolpyruvate. 2-Phospho-D-glycerate <=> Phosphoenolpyruvate + H2O (R00658, EC 4.2.1.11). Catalysed by enolase 1/2/3: eno (A254_01549).
* Formate + Tetrahydrofolate <=> 10-Formyltetrahydrofolate. Tetrahydrofolate + Formate + ATP <=> ADP + Orthophosphate + 10-Formyltetrahydrofolate (R00943, EC 6.3.4.3). Catalysed by formate--tetrahydrofolate ligase: fhs (A254_00814).
* 10-Formyltetrahydrofolate <=> 5,10-Methenyltetrahydrofolate. 5,10-Methenyltetrahydrofolate + H2O <=> 10-Formyltetrahydrofolate + H+ (R01655, EC 3.5.4.9). Catalysed by methylenetetrahydrofolate dehydrogenase (NADP+) / methenyltetrahydrofolate cyclohydrolase: folD (A254_00397).
* 5,10-Methenyltetrahydrofolate <=> 5,10-Methylenetetrahydrofolate. 5,10-Methylenetetrahydrofolate + NADP+ <=> 5,10-Methenyltetrahydrofolate + NADPH (R01220, EC 1.5.1.5). Catalysed by methylenetetrahydrofolate dehydrogenase (NADP+) / methenyltetrahydrofolate cyclohydrolase: folD.
* 5,10-Methylenetetrahydrofolate <=> 5-Methyltetrahydrofolate. 5-Methyltetrahydrofolate + NAD+ <=> 5,10-Methylenetetrahydrofolate + NADH + H+ (R07168, EC 1.5.1.54). Catalysed by methylenetetrahydrofolate reductase (NADH): metF (A254_01419).
* D-Galactonate <=> 2-Dehydro-3-deoxy-D-galactonate. D-Galactonate <=> 2-Dehydro-3-deoxy-D-galactonate + H2O (R03033, EC 4.2.1.6). Catalysed by galactonate dehydratase: rspA (A254_00074).
* L-Aspartate <=> 4-Phospho-L-aspartate. ATP + L-Aspartate <=> ADP + 4-Phospho-L-aspartate (R00480, EC 2.7.2.4). Catalysed by aspartate kinase: lysC (A254_01506).
* 4-Phospho-L-aspartate <=> L-Aspartate 4-semialdehyde. L-Aspartate 4-semialdehyde + Orthophosphate + NADP+ <=> 4-Phospho-L-aspartate + NADPH + H+ (R02291, EC 1.2.1.11). Catalysed by aspartate-semialdehyde dehydrogenase: asd2 (A254_01721).
* (Z)-But-2-ene-1,2,3-tricarboxylate <=> (2S,3R)-3-Hydroxybutane-1,2,3-tricarboxylate. (2S,3R)-3-Hydroxybutane-1,2,3-tricarboxylate <=> (Z)-But-2-ene-1,2,3-tricarboxylate + H2O (R04425, EC 4.2.1.99). Catalysed by aconitate hydratase A / 2-methylisocitrate dehydratase: citB.
* Acetylene <=> Ethylene. Acetylene + Reduced ferredoxin + 2 H+ + ATP + H2O <=> Ethylene + Oxidized ferredoxin + ADP + Orthophosphate (R05496, EC 1.18.6.1). Catalysed by nitrogenase molybdenum-iron protein alpha chain: nifE (A254_01353); nitrogenase iron protein NifH: nifH (A254_01354); nitrogenase molybdenum-iron protein beta chain: A254_01352.
* Glycolate <=> Glyoxylate. Glycolate + NADP+ <=> Glyoxylate + NADPH + H+ (R00465, EC 1.1.1.79). Catalysed by glyoxylate/hydroxypyruvate reductase: ghrA.
* Pyruvate <=> Phosphoenolpyruvate. ATP + Pyruvate <=> ADP + Phosphoenolpyruvate (R00200, EC 2.7.1.40). Catalysed by pyruvate kinase: pyk (A254_01080).
* Pyruvate <=> Acetyl-CoA. Pyruvate + CoA + NAD+ <=> Acetyl-CoA + CO2 + NADH + H+ (R00209, EC 1.2.1.104). Catalysed by pyruvate dehydrogenase E1 component subunit alpha: acoA (A254_01551); pyruvate dehydrogenase E1 component subunit beta: bfmBAB (A254_01552); dihydrolipoyl dehydrogenase: lpd (A254_00761); pyruvate dehydrogenase E2 component (dihydrolipoyllysine-residue acetyltransferase): pdhC (A254_00763).
* Pyruvate <=> Acetyl-CoA. Acetyl-CoA + Formate <=> CoA + Pyruvate (R00212, EC 2.3.1.54). Catalysed by formate C-acetyltransferase: pflB (A254_01589).
* Succinate semialdehyde <=> Succinate. Succinate semialdehyde + NAD+ + H2O <=> Succinate + NADH + H+ (R00713, EC 1.2.1.16). Catalysed by succinate-semialdehyde dehydrogenase / glutarate-semialdehyde dehydrogenase: sad, gabD.
* Succinate semialdehyde <=> Succinate. Succinate semialdehyde + NADP+ + H2O <=> Succinate + NADPH + H+ (R00714, EC 1.2.1.16, 1.2.1.79). Catalysed by succinate-semialdehyde dehydrogenase / glutarate-semialdehyde dehydrogenase: sad, gabD.
* L-Glutamate <=> L-Glutamine. 2 L-Glutamate + NADP+ <=> L-Glutamine + 2-Oxoglutarate + NADPH + H+ (R00114, EC 1.4.1.13). Catalysed by glutamate synthase (NADPH) large chain: gltB; glutamate synthase (NADPH) small chain: gltD.
* 2-Oxoglutarate <=> Succinyl-CoA. 2-Oxoglutarate + CoA + NAD+ <=> Succinyl-CoA + CO2 + NADH + H+ (R08549, EC 1.2.1.105). Catalysed by dihydrolipoyl dehydrogenase: lpd.
* L-Glutamate <=> L-Glutamyl-tRNA(Glu). tRNA(Glu) + L-Glutamate + ATP <=> L-Glutamyl-tRNA(Glu) + Diphosphate + AMP (R05578, EC 6.1.1.17). Catalysed by glutamyl-tRNA synthetase: gltX1 (A254_00411), gltX (A254_01231).
* 5-Aminolevulinate <=> Porphobilinogen. 2 5-Aminolevulinate <=> Porphobilinogen + 2 H2O (R00036, EC 4.2.1.24). Catalysed by porphobilinogen synthase: hemB (A254_01291).
* Porphobilinogen <=> Hydroxymethylbilane. 4 Porphobilinogen + H2O <=> Hydroxymethylbilane + 4 Ammonia (R00084, EC 2.5.1.61). Catalysed by hydroxymethylbilane synthase: hemC (A254_01267).
* Hydroxymethylbilane <=> Uroporphyrinogen III. Hydroxymethylbilane <=> Uroporphyrinogen III + H2O (R03165, EC 4.2.1.75). Catalysed by uroporphyrinogen-III synthase: A254_01268.
* Uroporphyrinogen III <=> Precorrin 2. 2 S-Adenosyl-L-methionine + Uroporphyrinogen III <=> 2 S-Adenosyl-L-homocysteine + Precorrin 2 (R03194, EC 2.1.1.107). Catalysed by uroporphyrin-III C-methyltransferase / precorrin-2 dehydrogenase / sirohydrochlorin ferrochelatase: A254_01200; uroporphyrin-III C-methyltransferase: A254_00068.
* Precorrin 2 <=> Sirohydrochlorin. Precorrin 2 + NAD+ <=> Sirohydrochlorin + NADH + H+ (R03947, EC 1.3.1.76). Catalysed by uroporphyrin-III C-methyltransferase / precorrin-2 dehydrogenase / sirohydrochlorin ferrochelatase: A254_01200.
* 3-Phospho-D-glycerate <=> 3-Phosphonooxypyruvate. 3-Phospho-D-glycerate + NAD+ <=> 3-Phosphonooxypyruvate + NADH + H+ (R01513, EC 1.1.1.95). Catalysed by D-3-phosphoglycerate dehydrogenase / 2-oxoglutarate reductase: serA (A254_01475).
* D-Ribose 5-phosphate <=> 5-Phospho-alpha-D-ribose 1-diphosphate. ATP + D-Ribose 5-phosphate <=> AMP + 5-Phospho-alpha-D-ribose 1-diphosphate (R01049, EC 2.7.6.1). Catalysed by ribose-phosphate pyrophosphokinase: prs (A254_01628).
* Delta1-Piperideine-2-carboxylate <=> L-Pipecolate. L-Pipecolate + NAD+ <=> Delta1-Piperideine-2-carboxylate + NADH + H+ (R02201, EC 1.5.1.1). Catalysed by 1-piperideine-2-carboxylate/1-pyrroline-2-carboxylate reductase [NAD(P)H]: A254_01222.
* L-Serine <=> O-Acetyl-L-serine. L-Serine + Acetyl-CoA <=> O-Acetyl-L-serine + CoA (R00586, EC 2.3.1.30). Catalysed by serine O-acetyltransferase: cysE (A254_01431).
* Hydrogen sulfide + O-Acetyl-L-serine <=> Acetate + L-Cysteine. O-Acetyl-L-serine + Hydrogen sulfide <=> L-Cysteine + Acetate (R00897, EC 2.5.1.47). Catalysed by cysteine synthase: A254_00481, A254_00544.
* L-Serine <=> 5,10-Methylenetetrahydromethanopterin. L-Serine + 5,6,7,8-Tetrahydromethanopterin <=> 5,10-Methylenetetrahydromethanopterin + Glycine + H2O (R09099, EC 2.1.2.1). Catalysed by glycine hydroxymethyltransferase: glyA2.
* 2-Phospho-D-glycerate <=> 3-Phospho-D-glycerate (R01518, EC 5.4.2.11). Catalysed by 2,3-bisphosphoglycerate-dependent phosphoglycerate mutase: gpmA (A254_00092).
* alpha-D-Glucose 6-phosphate <=> beta-D-Fructose 6-phosphate (R02740, EC 5.3.1.9). Catalysed by glucose-6-phosphate isomerase: pgi.
* S-(Hydroxymethyl)glutathione <=> S-Formylglutathione. S-(Hydroxymethyl)glutathione + NAD+ <=> S-Formylglutathione + NADH + H+ (R06983, EC 1.1.1.284). Catalysed by S-(hydroxymethyl)glutathione dehydrogenase / alcohol dehydrogenase: A254_01439.
* D-Gluconic acid <=> 6-Phospho-D-gluconate. ATP + D-Gluconic acid <=> ADP + 6-Phospho-D-gluconate (R01737, EC 2.7.1.12). Catalysed by gluconokinase: gntK (A254_01409).
* L-Aspartate 4-semialdehyde <=> (2S,4S)-4-Hydroxy-2,3,4,5-tetrahydrodipicolinate. L-Aspartate 4-semialdehyde + Pyruvate <=> (2S,4S)-4-Hydroxy-2,3,4,5-tetrahydrodipicolinate + H2O (R10147, EC 4.3.3.7). Catalysed by 4-hydroxy-tetrahydrodipicolinate synthase: mosA (A254_00570), dapA (A254_01327).
* Ammonia <=> L-Glutamine. ATP + L-Glutamate + Ammonia <=> ADP + Orthophosphate + L-Glutamine (R00253, EC 6.3.1.2). Catalysed by glutamine synthetase: glnA (A254_00779).
* 3'-Phosphoadenylyl sulfate <=> Adenylyl sulfate. 3'-Phosphoadenylyl sulfate + H2O <=> Adenylyl sulfate + Orthophosphate (R00508, EC 3.1.3.7). Catalysed by 3'(2'), 5'-bisphosphate nucleotidase: cysQ (A254_00557).
* O-Succinyl-L-homoserine + Hydrogen sulfide <=> L-Homocysteine + Succinate (R01288, EC 2.5.1.-). Catalysed by O-succinylhomoserine sulfhydrylase: metZ (A254_00609).
* Nitrogen <=> Ammonia. 16 ATP + Nitrogen + 8 Reduced ferredoxin + 8 H+ + 16 H2O <=> 16 Orthophosphate + 16 ADP + 8 Oxidized ferredoxin + 2 Ammonia + Hydrogen (R05185, EC 1.18.6.1). Catalysed by nitrogenase molybdenum-iron protein alpha chain: nifE; nitrogenase iron protein NifH: nifH; nitrogenase molybdenum-iron protein beta chain: A254_01352.
* D-Glucose 1-phosphate <=> UDP-glucose. UTP + D-Glucose 1-phosphate <=> Diphosphate + UDP-glucose (R00289, EC 2.7.7.9). Catalysed by UTP--glucose-1-phosphate uridylyltransferase: gtaB (A254_01402).
* UDP-glucose <=> UDP-glucuronate. UDP-glucose + H2O + 2 NAD+ <=> UDP-glucuronate + 2 NADH + 2 H+ (R00286, EC 1.1.1.22). Catalysed by UDPglucose 6-dehydrogenase: tuaD (A254_00483).
* O-Phospho-L-serine <=> L-Serine. O-Phospho-L-serine + H2O <=> L-Serine + Orthophosphate (R00582, EC 3.1.3.3). Catalysed by phosphoserine phosphatase: serB (A254_00194).
* (R)-Lactate <=> Pyruvate. (R)-Lactate + NAD+ <=> Pyruvate + NADH + H+ (R00704, EC 1.1.1.28). Catalysed by D-lactate dehydrogenase (quinone): dld (A254_00987); D-lactate dehydrogenase: ldhA (A254_00093).
* Ethanol <=> Acetaldehyde. Ethanol + NAD+ <=> Acetaldehyde + NADH + H+ (R00754, EC 1.1.1.1). Catalysed by S-(hydroxymethyl)glutathione dehydrogenase / alcohol dehydrogenase: A254_01439; alcohol dehydrogenase, propanol-preferring: adhA (A254_00094); alcohol dehydrogenase: adhB (A254_01560).
* D-Fructose 1-phosphate <=> Glycerone phosphate. D-Fructose 1-phosphate <=> Glycerone phosphate + D-Glyceraldehyde (R02568, EC 4.1.2.13). Catalysed by fructose-bisphosphate aldolase, class II: fba; fructose-bisphosphate aldolase, class I: fbaB.
* alpha-D-Glucose <=> beta-D-Glucose (R01602, EC 5.1.3.3). Catalysed by aldose 1-epimerase: A254_00420, A254_01781.
* D-Glucono-1,5-lactone <=> D-Gluconic acid. D-Glucono-1,5-lactone + H2O <=> D-Gluconic acid (R01519, EC 3.1.1.17). Catalysed by gluconolactonase: gnl (A254_01510).
* beta-D-Glucose <=> beta-D-Glucose 6-phosphate. ATP + beta-D-Glucose <=> ADP + beta-D-Glucose 6-phosphate (R01600, EC 2.7.1.2). Catalysed by glucokinase: glk (A254_00894).
* alpha-D-Glucose <=> alpha-D-Glucose 6-phosphate. ATP + alpha-D-Glucose <=> ADP + alpha-D-Glucose 6-phosphate (R01786, EC 2.7.1.2). Catalysed by glucokinase: glk.
* myo-Inositol <=> 2,4,6/3,5-Pentahydroxycyclohexanone. myo-Inositol + NAD+ <=> 2,4,6/3,5-Pentahydroxycyclohexanone + NADH + H+ (R01183, EC 1.1.1.18). Catalysed by myo-inositol 2-dehydrogenase / D-chiro-inositol 1-dehydrogenase: iolG (A254_01779).
* Pyridoxamine <=> Pyridoxal. Pyridoxamine + H2O + Oxygen <=> Pyridoxal + Ammonia + Hydrogen peroxide (R01710, EC 1.4.3.5). Catalysed by pyridoxamine 5'-phosphate oxidase: pdxH (A254_00454).
* Pyridoxine <=> Pyridoxal. Pyridoxine + Oxygen <=> Pyridoxal + Hydrogen peroxide (R01711, EC 1.4.3.5). Catalysed by pyridoxamine 5'-phosphate oxidase: pdxH.
* L-Homoserine <=> O-Phospho-L-homoserine. ATP + L-Homoserine <=> ADP + O-Phospho-L-homoserine (R01771, EC 2.7.1.39). Catalysed by homoserine kinase type II: thrB (A254_01557).
* O-Phospho-L-homoserine <=> L-Threonine. O-Phospho-L-homoserine + H2O <=> L-Threonine + Orthophosphate (R01466, EC 4.2.3.1). Catalysed by threonine synthase: thrC (A254_01279).
* L-Threonine <=> Glycine. L-Threonine <=> Glycine + Acetaldehyde (R00751, EC 4.1.2.48). Catalysed by threonine aldolase: ltaE (A254_00009).
* L-Homoserine <=> L-Aspartate 4-semialdehyde. L-Homoserine + NAD+ <=> L-Aspartate 4-semialdehyde + NADH + H+ (R01773, EC 1.1.1.3). Catalysed by homoserine dehydrogenase: hom (A254_00790).
* L-Homoserine <=> L-Aspartate 4-semialdehyde. L-Homoserine + NADP+ <=> L-Aspartate 4-semialdehyde + NADPH + H+ (R01775, EC 1.1.1.3). Catalysed by homoserine dehydrogenase: hom.
* L-Homoserine <=> O-Succinyl-L-homoserine. Succinyl-CoA + L-Homoserine <=> CoA + O-Succinyl-L-homoserine (R01777, EC 2.3.1.46). Catalysed by homoserine O-acetyltransferase/O-succinyltransferase: metX (A254_01015).
* epsilon-Caprolactone <=> 6-Hydroxyhexanoic acid. epsilon-Caprolactone + H2O <=> 6-Hydroxyhexanoic acid (R03751, EC 3.1.1.17). Catalysed by gluconolactonase: gnl.
* N-Succinyl-LL-2,6-diaminoheptanedioate <=> LL-2,6-Diaminoheptanedioate. N-Succinyl-LL-2,6-diaminoheptanedioate + H2O <=> Succinate + LL-2,6-Diaminoheptanedioate (R02734, EC 3.5.1.18). Catalysed by succinyl-diaminopimelate desuccinylase: dapE (A254_01528).
* LL-2,6-Diaminoheptanedioate <=> meso-2,6-Diaminoheptanedioate (R02735, EC 5.1.1.7). Catalysed by diaminopimelate epimerase: dapF (A254_00252).
* meso-2,6-Diaminoheptanedioate <=> L-Lysine. meso-2,6-Diaminoheptanedioate <=> L-Lysine + CO2 (R00451, EC 4.1.1.20). Catalysed by diaminopimelate decarboxylase: lysA (A254_01401).
* D-Allose 6-phosphate <=> D-Allulose 6-phosphate (R09030, EC 5.3.1.6). Catalysed by ribose 5-phosphate isomerase B: rpiB.
* O-Phospho-L-serine <=> 3-Phosphonooxypyruvate. O-Phospho-L-serine + 2-Oxoglutarate <=> 3-Phosphonooxypyruvate + L-Glutamate (R04173, EC 2.6.1.52). Catalysed by phosphoserine aminotransferase: serC (A254_01476).
* 2,3,4,5-Tetrahydrodipicolinate <=> (2S,4S)-4-Hydroxy-2,3,4,5-tetrahydrodipicolinate. 2,3,4,5-Tetrahydrodipicolinate + NAD+ + H2O <=> (2S,4S)-4-Hydroxy-2,3,4,5-tetrahydrodipicolinate + NADH + H+ (R04198, EC 1.17.1.8). Catalysed by 4-hydroxy-tetrahydrodipicolinate reductase: dapB (A254_00582).
* 2,3,4,5-Tetrahydrodipicolinate <=> (2S,4S)-4-Hydroxy-2,3,4,5-tetrahydrodipicolinate. 2,3,4,5-Tetrahydrodipicolinate + NADP+ + H2O <=> (2S,4S)-4-Hydroxy-2,3,4,5-tetrahydrodipicolinate + NADPH + H+ (R04199, EC 1.17.1.8). Catalysed by 4-hydroxy-tetrahydrodipicolinate reductase: dapB.
* Protoanemonin <=> cis-Acetylacrylate. Protoanemonin + H2O <=> cis-Acetylacrylate (R05510, EC 3.1.1.45). Catalysed by carboxymethylenebutenolidase: A254_00006, A254_01210.
* 2,3,4,5-Tetrahydrodipicolinate <=> N-Succinyl-2-L-amino-6-oxoheptanedioate. Succinyl-CoA + 2,3,4,5-Tetrahydrodipicolinate + H2O <=> CoA + N-Succinyl-2-L-amino-6-oxoheptanedioate (R04365, EC 2.3.1.117). Catalysed by 2,3,4,5-tetrahydropyridine-2,6-dicarboxylate N-succinyltransferase: dapD (A254_00835).
* N-Succinyl-LL-2,6-diaminoheptanedioate <=> N-Succinyl-2-L-amino-6-oxoheptanedioate. N-Succinyl-LL-2,6-diaminoheptanedioate + 2-Oxoglutarate <=> N-Succinyl-2-L-amino-6-oxoheptanedioate + L-Glutamate (R04475, EC 2.6.1.17). Catalysed by acetylornithine/N-succinyldiaminopimelate aminotransferase: argD (A254_00856).
* cis-4-Carboxymethylenebut-2-en-4-olide <=> 2-Maleylacetate. cis-4-Carboxymethylenebut-2-en-4-olide + H2O <=> 2-Maleylacetate (R03893, EC 3.1.1.45). Catalysed by carboxymethylenebutenolidase: A254_00006, A254_01210.
* trans-3-Chloro-2-propene-1-ol <=> trans-3-Chloroallyl aldehyde. trans-3-Chloro-2-propene-1-ol + NAD+ <=> trans-3-Chloroallyl aldehyde + NADH + H+ (R05233, EC 1.1.1.1). Catalysed by S-(hydroxymethyl)glutathione dehydrogenase / alcohol dehydrogenase: A254_01439; alcohol dehydrogenase, propanol-preferring: adhA; alcohol dehydrogenase: adhB.
* cis-3-Chloro-2-propene-1-ol <=> cis-3-Chloroallyl aldehyde. cis-3-Chloro-2-propene-1-ol + NAD+ <=> cis-3-Chloroallyl aldehyde + NADH + H+ (R05234, EC 1.1.1.1). Catalysed by S-(hydroxymethyl)glutathione dehydrogenase / alcohol dehydrogenase: A254_01439; alcohol dehydrogenase, propanol-preferring: adhA; alcohol dehydrogenase: adhB.
* cis-2-Chloro-4-carboxymethylenebut-2-en-1,4-olide <=> 2-Chloromaleylacetate. cis-2-Chloro-4-carboxymethylenebut-2-en-1,4-olide + H2O <=> 2-Chloromaleylacetate (R05511, EC 3.1.1.45). Catalysed by carboxymethylenebutenolidase: A254_00006, A254_01210.
* trans-4-Carboxymethylenebut-2-en-4-olide <=> 2-Maleylacetate. trans-4-Carboxymethylenebut-2-en-4-olide + H2O <=> 2-Maleylacetate (R06838, EC 3.1.1.45). Catalysed by carboxymethylenebutenolidase: A254_00006, A254_01210.
* 2,5-Dichloro-carboxymethylenebut-2-en-4-olide <=> 2,5-Dichloro-4-oxohex-2-enedioate. 2,5-Dichloro-carboxymethylenebut-2-en-4-olide + H2O <=> 2,5-Dichloro-4-oxohex-2-enedioate (R06835, EC 3.1.1.45). Catalysed by carboxymethylenebutenolidase: A254_00006, A254_01210.
* 1-Hydroxymethylnaphthalene <=> 1-Naphthaldehyde. 1-Hydroxymethylnaphthalene + NAD+ <=> 1-Naphthaldehyde + NADH + H+ (R06917, EC 1.1.1.1). Catalysed by S-(hydroxymethyl)glutathione dehydrogenase / alcohol dehydrogenase: A254_01439; alcohol dehydrogenase, propanol-preferring: adhA; alcohol dehydrogenase: adhB.
* (2-Naphthyl)methanol <=> 2-Naphthaldehyde. (2-Naphthyl)methanol + NAD+ <=> 2-Naphthaldehyde + NADH + H+ (R06927, EC 1.1.1.1). Catalysed by S-(hydroxymethyl)glutathione dehydrogenase / alcohol dehydrogenase: A254_01439; alcohol dehydrogenase, propanol-preferring: adhA; alcohol dehydrogenase: adhB.
* Phenylacetonitrile <=> Phenylacetic acid. Phenylacetonitrile + 2 H2O <=> Phenylacetic acid + Ammonia (R07855, EC 3.5.5.1). Catalysed by nitrilase: nitA (A254_00127).
* Benzonitrile <=> Benzoate. Benzonitrile + 2 H2O <=> Benzoate + Ammonia (R05591, EC 3.5.5.1). Catalysed by nitrilase: nitA.
* Trinitrotoluene <=> 4-Hydroxylamino-2,6-dinitrotoluene. Trinitrotoluene + 2 NADPH + 2 H+ <=> 4-Hydroxylamino-2,6-dinitrotoluene + 2 NADP+ + H2O (R08014, EC 1.-.-.-). Catalysed by N-ethylmaleimide reductase: nemA (A254_01285).
* Trinitrotoluene <=> 4-Hydroxylamino-2,6-dinitrotoluene. Trinitrotoluene + 2 NADH + 2 H+ <=> 4-Hydroxylamino-2,6-dinitrotoluene + 2 NAD+ + H2O (R08017, EC 1.-.-.-). Catalysed by N-ethylmaleimide reductase: nemA.
* Trinitrotoluene <=> 2-Hydroxylamino-4,6-dinitrotoluene. Trinitrotoluene + 2 NADH + 2 H+ <=> 2-Hydroxylamino-4,6-dinitrotoluene + 2 NAD+ + H2O (R08042, EC 1.-.-.-). Catalysed by N-ethylmaleimide reductase: nemA.
* 5-Fluoromuconolactone <=> 2-Maleylacetate. 5-Fluoromuconolactone + H2O <=> 2-Maleylacetate + Hydrofluoric acid (R08120, EC 3.1.1.45). Catalysed by carboxymethylenebutenolidase: A254_00006, A254_01210.
* 4-Fluoromuconolactone <=> 2-Maleylacetate. 4-Fluoromuconolactone + H2O <=> 2-Maleylacetate + Hydrofluoric acid (R08121, EC 3.1.1.45). Catalysed by carboxymethylenebutenolidase: A254_00006, A254_01210.
* 2,3,5-Trichlorodienelactone <=> 2,3,5-Trichloromaleylacetate. 2,3,5-Trichlorodienelactone + H2O <=> 2,3,5-Trichloromaleylacetate (R09136, EC 3.1.1.45). Catalysed by carboxymethylenebutenolidase: A254_00006, A254_01210.
* 3-Chloro-2-methyldienelactone <=> 3-Chloro-2-methylmaleylacetate. 3-Chloro-2-methyldienelactone + H2O <=> 3-Chloro-2-methylmaleylacetate (R09220, EC 3.1.1.45). Catalysed by carboxymethylenebutenolidase: A254_00006, A254_01210.
* 2-Chloro-5-methyl-cis-dienelactone <=> 2-Chloro-5-methylmaleylacetate. 2-Chloro-5-methyl-cis-dienelactone + H2O <=> 2-Chloro-5-methylmaleylacetate (R09222, EC 3.1.1.45). Catalysed by carboxymethylenebutenolidase: A254_00006, A254_01210.
* 1D-chiro-Inositol <=> 1-Keto-D-chiro-inositol. 1D-chiro-Inositol + NAD+ <=> 1-Keto-D-chiro-inositol + NADH + H+ (R09951, EC 1.1.1.369). Catalysed by myo-inositol 2-dehydrogenase / D-chiro-inositol 1-dehydrogenase: iolG.

## Modules complete in this genome
* Entner-Doudoroff pathway, glucose-6P => glyceraldehyde-3P + pyruvate (M00008)
* Assimilatory sulfate reduction, sulfate => H2S (M00176)
* Nitrogen fixation, nitrogen => ammonia (M00175)

## Related pathways
* Glycolysis / Gluconeogenesis; Citrate cycle (TCA cycle); Pentose phosphate pathway; Fructose and mannose metabolism; Ascorbate and aldarate metabolism; Purine metabolism; Glycine, serine and threonine metabolism; Lysine biosynthesis; Lysine degradation; Tyrosine metabolism; Phenylalanine metabolism; Chlorocyclohexane and chlorobenzene degradation; Fluorobenzoate degradation; Inositol phosphate metabolism; Pyruvate metabolism; Toluene degradation; Chloroalkane and chloroalkene degradation; Naphthalene degradation; Glyoxylate and dicarboxylate metabolism; Nitrotoluene degradation; Methane metabolism; Carbon fixation by Calvin cycle; Other carbon fixation pathways; Vitamin B6 metabolism; Nicotinate and nicotinamide metabolism; Nitrogen metabolism; Sulfur metabolism
